Pathway: Metabolic pathways - Rhodococcus pyridinivorans SB3094 (part 6 of 9)
KEGG pathway rpy01100
Organism: Rhodococcus pyridinivorans SB3094 (Prokaryotes > Bacteria > Actinomycetota > Rhodococcus)
Derived from the reference map by orthology, which does not show that the pathway is active here.

## Further reactions
* 1-Acyl-sn-glycerol 3-phosphate <=> Phosphatidate. Phosphatidate + CoA <=> 1-Acyl-sn-glycerol 3-phosphate + Acyl-CoA (R02241, EC 2.3.1.51). Catalysed by 1-acyl-sn-glycerol-3-phosphate acyltransferase: Y013_05885.
* 1,2-Diacyl-sn-glycerol <=> Triacylglycerol. Triacylglycerol + CoA <=> 1,2-Diacyl-sn-glycerol + Acyl-CoA (R02251, EC 2.3.1.20). Catalysed by wax synthase / diacylglycerol O-acyltransferase: Y013_00555, Y013_01935, Y013_05170, Y013_05450, Y013_07550, Y013_12095, Y013_16795; diacylglycerol O-acyltransferase / trehalose O-mycolyltransferase / mycolyltransferase Ag85: Y013_17435, Y013_20230.
* 2,5-Dioxopentanoate <=> 2-Oxoglutarate. 2,5-Dioxopentanoate + NADP+ + H2O <=> 2-Oxoglutarate + NADPH + H+ (R00264, EC 1.2.1.3). Catalysed by aldehyde dehydrogenase (NAD+): Y013_11580, Y013_23855, Y013_24210.
* (S)-1-Pyrroline-5-carboxylate <=> L-Proline. L-Proline + NAD+ <=> (S)-1-Pyrroline-5-carboxylate + NADH + H+ (R01248, EC 1.5.1.2). Catalysed by pyrroline-5-carboxylate reductase: Y013_09400.
* delta-Carotene <=> alpha-Carotene (R06962, EC 5.5.1.19). Catalysed by lycopene beta-cyclase: Y013_02705.
* Prephenate <=> 3-(4-Hydroxyphenyl)pyruvate. Prephenate + NAD+ <=> 3-(4-Hydroxyphenyl)pyruvate + CO2 + NADH + H+ (R01728, EC 1.3.1.12). Catalysed by prephenate dehydrogenase: Y013_17845.
* 1-Acylglycerol <=> Glycerol. 1-Acylglycerol + H2O <=> Glycerol + Fatty acid (R01351, EC 3.1.1.23). Catalysed by acylglycerol lipase: Y013_13510.
* Benzaldehyde <=> Benzoate. Benzaldehyde + NAD+ + H2O <=> Benzoate + NADH + H+ (R01419, EC 1.2.1.28). Catalysed by benzaldehyde dehydrogenase (NAD): Y013_22045.
* L-Arogenate <=> L-Phenylalanine. L-Arogenate <=> L-Phenylalanine + H2O + CO2 (R00691, EC 4.2.1.51). Catalysed by prephenate dehydratase: Y013_17265.
* Hexadecanoic acid <=> Palmitoyl-CoA. ATP + Hexadecanoic acid + CoA <=> AMP + Palmitoyl-CoA + Diphosphate (R01280, EC 6.2.1.3). Catalysed by long-chain-fatty-acid---CoA ligase: Y013_03250, Y013_03885, Y013_07130, Y013_15540, Y013_16980, Y013_23155, Y013_23190, Y013_24255.
* Ubiquinone + NADH + H+ => Ubiquinol + NAD+. Ubiquinone + NADH + H+ + 4 H+ <=> Ubiquinol + NAD+ + 4 H+ (R11945, EC 7.1.1.2). Catalysed by NADH-quinone oxidoreductase subunit A: Y013_05250; NADH-quinone oxidoreductase subunit B: Y013_05245; NADH-quinone oxidoreductase subunit C: Y013_05240; NADH-quinone oxidoreductase subunit D: Y013_05235; NADH-quinone oxidoreductase subunit F: Y013_05230; NADH-quinone oxidoreductase subunit G: Y013_05225; NADH-quinone oxidoreductase subunit H: Y013_05220; NADH-quinone oxidoreductase subunit I: Y013_05215; NADH-quinone oxidoreductase subunit J: Y013_05210; NADH-quinone oxidoreductase subunit K: Y013_05205; NADH-quinone oxidoreductase subunit L: Y013_05200; NADH-quinone oxidoreductase subunit M: Y013_05195; NADH-quinone oxidoreductase subunit N: Y013_05190.
* D-Ribose 5-phosphate <=> 5-Phospho-alpha-D-ribose 1-diphosphate. ATP + D-Ribose 5-phosphate <=> AMP + 5-Phospho-alpha-D-ribose 1-diphosphate (R01049, EC 2.7.6.1). Catalysed by ribose-phosphate pyrophosphokinase: Y013_21590.
* D-Ribose 5-phosphate + D-Glyceraldehyde 3-phosphate + L-Glutamine <=> Pyridoxal phosphate. D-Ribose 5-phosphate + D-Glyceraldehyde 3-phosphate + L-Glutamine <=> Pyridoxal phosphate + L-Glutamate + 3 H2O + Orthophosphate (R10089, EC 4.3.3.6). Catalysed by pyridoxal 5'-phosphate synthase pdxS subunit: Y013_02070; pyridoxal 5'-phosphate synthase pdxT subunit: Y013_02090.
* 2-Oxoadipate <=> Glutaryl-CoA. 2-Oxoadipate + CoA + NAD+ <=> Glutaryl-CoA + CO2 + NADH + H+ (R01933, EC 1.2.1.-). Catalysed by dihydrolipoyl dehydrogenase: Y013_09850, Y013_12640, Y013_13970.
* 3-Dehydroshikimate <=> 3,4-Dihydroxybenzoate. 3-Dehydroshikimate <=> 3,4-Dihydroxybenzoate + H2O (R01627, EC 4.2.1.118). Catalysed by 3-dehydroshikimate dehydratase: Y013_09925, Y013_14045.
* Malonyl-[acyl-carrier protein] + Hexadecanoyl-[acp] <=> 3-Oxostearoyl-[acp]. Hexadecanoyl-[acp] + Malonyl-[acyl-carrier protein] <=> 3-Oxostearoyl-[acp] + Acyl-carrier protein + CO2 (R07762, EC 2.3.1.-). Catalysed by fatty acid synthase, bacteria type: Y013_00225.
* 3-Oxostearoyl-[acp] <=> (3R)-3-Hydroxyoctadecanoyl-[acyl-carrier protein]. 3-Oxostearoyl-[acp] + NADPH + H+ <=> (3R)-3-Hydroxyoctadecanoyl-[acyl-carrier protein] + NADP+ (R07763, EC 1.1.1.100, 2.3.1.-). Catalysed by 3-oxoacyl-[acyl-carrier protein] reductase: Y013_03795, fabG, Y013_13165, Y013_13325, Y013_15530, Y013_23365, Y013_25855, Y013_25865; fatty acid synthase, bacteria type: Y013_00225.
* (3R)-3-Hydroxyoctadecanoyl-[acyl-carrier protein] <=> (2E)-Octadecenoyl-[acp]. (3R)-3-Hydroxyoctadecanoyl-[acyl-carrier protein] <=> (2E)-Octadecenoyl-[acp] + H2O (R07764, EC 2.3.1.-). Catalysed by fatty acid synthase, bacteria type: Y013_00225.
* (2E)-Octadecenoyl-[acp] <=> Octadecanoyl-[acyl-carrier protein]. (2E)-Octadecenoyl-[acp] + NADH + H+ <=> Octadecanoyl-[acyl-carrier protein] + NAD+ (R07765, EC 2.3.1.-). Catalysed by fatty acid synthase, bacteria type: Y013_00225.
* Retinol <=> Retinal. Retinol + NAD+ <=> Retinal + NADH + H+ (R02124, EC 1.1.1.1). Catalysed by S-(hydroxymethyl)glutathione dehydrogenase / alcohol dehydrogenase: Y013_06250; alcohol dehydrogenase, propanol-preferring: Y013_11165, Y013_15285, Y013_26015.
* CoA <=> Acyl-carrier protein. CoA + Apo-[acyl-carrier protein] <=> Adenosine 3',5'-bisphosphate + Acyl-carrier protein (R01625, EC 2.7.8.7). Catalysed by holo-[acyl-carrier protein] synthase: Y013_00230, Y013_13450; enterobactin synthetase component D / holo-[acyl-carrier protein] synthase: Y013_01310.
* Acyl-carrier protein <=> Pantetheine 4'-phosphate. Acyl-carrier protein + H2O <=> Pantetheine 4'-phosphate + Apo-[acyl-carrier protein] (R01623, EC 3.1.4.14). Catalysed by [acyl-carrier-protein] phosphodiesterase: Y013_01305.
* Pantetheine 4'-phosphate <=> Dephospho-CoA. Dephospho-CoA + H2O <=> Pantetheine 4'-phosphate + AMP (R03036, EC 3.6.1.9). Catalysed by nucleoside triphosphate diphosphatase: Y013_21630.
* Hexadecanoyl-[acp] <=> Hexadecenoyl-[acyl-carrier protein]. Hexadecanoyl-[acp] + 2 Reduced ferredoxin + Oxygen + 2 H+ <=> Hexadecenoyl-[acyl-carrier protein] + 2 Oxidized ferredoxin + 2 H2O (R08161, EC 1.14.19.2). Catalysed by acyl-[acyl-carrier protein] desaturase: Y013_20050.
* Hexadecanoyl-[acp] <=> Palmitoyl-CoA. Hexadecanoyl-[acp] + CoA <=> Palmitoyl-CoA + Acyl-carrier protein (R10700, EC 2.3.1.-). Catalysed by fatty acid synthase, bacteria type: Y013_00225.
* Acetoacetyl-CoA <=> Acetoacetate. Succinyl-CoA + Acetoacetate <=> Succinate + Acetoacetyl-CoA (R00410, EC 2.8.3.5). Catalysed by 3-oxoacid CoA-transferase subunit A: Y013_13385, Y013_15635; 3-oxoacid CoA-transferase subunit B: Y013_13380, Y013_15630.
* Acetoacetyl-CoA <=> Acetoacetate. ATP + Acetoacetate + CoA <=> AMP + Diphosphate + Acetoacetyl-CoA (R01357, EC 6.2.1.16). Catalysed by acetoacetyl-CoA synthetase: Y013_08695.
* Acetoacetyl-CoA <=> (S)-3-Hydroxybutanoyl-CoA. (S)-3-Hydroxybutanoyl-CoA + NADP+ <=> Acetoacetyl-CoA + NADPH + H+ (R01976, EC 1.1.1.157). Catalysed by 3-hydroxybutyryl-CoA dehydrogenase: Y013_07145, Y013_09755, Y013_12180.
* (S)-3-Hydroxybutanoyl-CoA <=> (R)-3-Hydroxybutanoyl-CoA (R03276, EC 5.1.2.3). Catalysed by 3-hydroxyacyl-CoA dehydrogenase / enoyl-CoA hydratase / 3-hydroxybutyryl-CoA epimerase: Y013_18185.
* (R)-3-Hydroxybutanoyl-CoA <=> Poly-beta-hydroxybutyrate. n (R)-3-Hydroxybutanoyl-CoA <=> Poly-beta-hydroxybutyrate + n CoA (R04254, EC 2.3.1.304). Catalysed by poly[(R)-3-hydroxyalkanoate] polymerase subunit PhaC: Y013_05435.
* 3-Oxopropanoate <=> beta-Alanine. beta-Alanine + 2-Oxoglutarate <=> 3-Oxopropanoate + L-Glutamate (R00908, EC 2.6.1.19). Catalysed by 4-aminobutyrate aminotransferase: Y013_19050.
* Propanoyl-CoA <=> Propanoyl phosphate. Propanoyl-CoA + Orthophosphate <=> Propanoyl phosphate + CoA (R00921, EC 2.3.1.8). Catalysed by phosphate acetyltransferase: Y013_10165, Y013_14285.
* Propanoyl-CoA <=> 2-Methylacetoacetyl-CoA. Propanoyl-CoA + Acetyl-CoA <=> CoA + 2-Methylacetoacetyl-CoA (R00927, EC 2.3.1.16). Catalysed by acetyl-CoA acyltransferase: Y013_00620, Y013_19150, Y013_19375, Y013_15550, Y013_17300.
* Propanoyl-CoA <=> Enzyme N6-(S-propyldihydrolipoyl)lysine. Propanoyl-CoA + Enzyme N6-(dihydrolipoyl)lysine <=> CoA + Enzyme N6-(S-propyldihydrolipoyl)lysine (R10998, EC 2.3.1.168). Catalysed by 2-oxoisovalerate dehydrogenase E2 component (dihydrolipoyl transacylase): Y013_24370.
* 2-Chloro-3-oxoadipate <=> 2,5-Dichloro-4-oxohex-2-enedioate. 2,5-Dichloro-4-oxohex-2-enedioate + 2 NADH + 2 H+ <=> 2-Chloro-3-oxoadipate + Hydrochloric acid + 2 NAD+ (R06848, EC 1.3.1.32). Catalysed by maleylacetate reductase: Y013_21430.
* L-Glutamate <=> L-Glutamine. L-Glutamine + H2O <=> L-Glutamate + Ammonia (R00256, EC 3.5.1.2, 6.3.5.5). Catalysed by glutaminase: Y013_15815, Y013_25845; carbamoyl-phosphate synthase large subunit: Y013_02395; carbamoyl-phosphate synthase small subunit: Y013_02390; phosphoribosylformylglycinamidine synthase subunit PurQ / glutaminase: Y013_19870.
* L-Glutamate <=> D-Glutamate (R00260, EC 5.1.1.3). Catalysed by glutamate racemase: Y013_08860.
* 2-Oxoglutarate <=> L-Glutamate. 2 L-Glutamate + NADP+ <=> L-Glutamine + 2-Oxoglutarate + NADPH + H+ (R00114, EC 1.4.1.13). Catalysed by glutamate synthase (NADPH) large chain: Y013_16850, Y013_24205; glutamate synthase (NADPH) small chain: gltD.
* L-Glutamate <=> (S)-1-Pyrroline-5-carboxylate. (S)-1-Pyrroline-5-carboxylate + NAD+ + 2 H2O <=> L-Glutamate + NADH + H+ (R00707, EC 1.2.1.88). Catalysed by 1-pyrroline-5-carboxylate dehydrogenase: Y013_25120; RHH-type transcriptional regulator, proline utilization regulon repressor / proline dehydrogenase / delta 1-pyrroline-5-carboxylate dehydrogenase: Y013_11400, Y013_15520.
* 2-Oxoglutarate <=> L-Glutamate. L-Glutamate + NAD+ + H2O <=> 2-Oxoglutarate + Ammonia + NADH + H+ (R00243, EC 1.4.1.2, 1.4.1.3). Catalysed by glutamate dehydrogenase (NAD(P)+): Y013_23615; glutamate dehydrogenase: Y013_00475.
* L-erythro-4-Hydroxyglutamate <=> L-1-Pyrroline-3-hydroxy-5-carboxylate. L-1-Pyrroline-3-hydroxy-5-carboxylate + NAD+ + 2 H2O <=> L-erythro-4-Hydroxyglutamate + NADH + H+ (R04444, EC 1.2.1.88). Catalysed by 1-pyrroline-5-carboxylate dehydrogenase: Y013_25120; RHH-type transcriptional regulator, proline utilization regulon repressor / proline dehydrogenase / delta 1-pyrroline-5-carboxylate dehydrogenase: Y013_11400, Y013_15520.
* L-erythro-4-Hydroxyglutamate <=> L-1-Pyrroline-3-hydroxy-5-carboxylate. L-1-Pyrroline-3-hydroxy-5-carboxylate + NADP+ + 2 H2O <=> L-erythro-4-Hydroxyglutamate + NADPH + H+ (R04445, EC 1.2.1.88). Catalysed by 1-pyrroline-5-carboxylate dehydrogenase: Y013_25120; RHH-type transcriptional regulator, proline utilization regulon repressor / proline dehydrogenase / delta 1-pyrroline-5-carboxylate dehydrogenase: Y013_11400, Y013_15520.
* L-erythro-4-Hydroxyglutamate <=> L-4-Hydroxyglutamate semialdehyde. L-erythro-4-Hydroxyglutamate + NADH + H+ <=> L-4-Hydroxyglutamate semialdehyde + NAD+ + H2O (R05051, EC 1.2.1.88). Catalysed by 1-pyrroline-5-carboxylate dehydrogenase: Y013_25120; RHH-type transcriptional regulator, proline utilization regulon repressor / proline dehydrogenase / delta 1-pyrroline-5-carboxylate dehydrogenase: Y013_11400, Y013_15520.
* Glyoxylate <=> Glycolate. Glycolate + Acceptor <=> Glyoxylate + Reduced acceptor (R00476, EC 1.1.99.14). Catalysed by glycolate dehydrogenase FAD-linked subunit: Y013_07860, Y013_23865.
* Pyridoxine <=> Pyridoxine phosphate. ATP + Pyridoxine <=> ADP + Pyridoxine phosphate (R01909, EC 2.7.1.35). Catalysed by pyridoxine kinase: Y013_00755.
* (S)-Lactate <=> Acetate. (S)-Lactate + Oxygen <=> Acetate + CO2 + H2O (R00319, EC 1.13.12.4). Catalysed by lactate 2-monooxygenase: Y013_03270.
* Acetate <=> Acetyl adenylate. ATP + Acetate <=> Diphosphate + Acetyl adenylate (R00316, EC 6.2.1.1). Catalysed by acetyl-CoA synthetase: Y013_01195, Y013_18500, Y013_25910.
* Acetyl adenylate <=> Acetyl-CoA. Acetyl adenylate + CoA <=> AMP + Acetyl-CoA (R00236, EC 6.2.1.1). Catalysed by acetyl-CoA synthetase: Y013_01195, Y013_18500, Y013_25910.
* Acetaldehyde <=> Acetate. Acetaldehyde + NAD+ + H2O <=> Acetate + NADH + H+ (R00710, EC 1.2.1.3). Catalysed by aldehyde dehydrogenase (NAD+): Y013_11580, Y013_23855, Y013_24210.
* Acetaldehyde <=> Acetate. Acetaldehyde + NADP+ + H2O <=> Acetate + NADPH + H+ (R00711, EC 1.2.1.-). Catalysed by aldehyde dehydrogenase: Y013_08725.
* Acetyl phosphate <=> Acetate. Acetyl phosphate + H2O <=> Acetate + Orthophosphate (R00317, EC 3.6.1.7). Catalysed by acylphosphatase: Y013_00965.
* Pyruvate <=> (S)-Lactate. (S)-Lactate + NAD+ <=> Pyruvate + NADH + H+ (R00703, EC 1.1.1.27). Catalysed by L-lactate dehydrogenase: Y013_01965.
* Pyruvate <=> L-Cysteine. L-Cysteine + H2O <=> Hydrogen sulfide + Pyruvate + Ammonia (R00782, EC 4.4.1.1, 4.4.1.13, 4.4.1.28). Catalysed by cystathionine gamma-lyase: Y013_06630; cysteine-S-conjugate beta-lyase: Y013_11265, Y013_15385; L-cysteine desulfidase: Y013_09270.
* L-Cystine <=> Thiocysteine. L-Cystine + H2O <=> Pyruvate + Ammonia + Thiocysteine (R02408, EC 4.4.1.1, 4.4.1.13). Catalysed by cystathionine gamma-lyase: Y013_06630; cysteine-S-conjugate beta-lyase: Y013_11265, Y013_15385.
* D-Alanine <=> D-Alanyl-D-alanine. ATP + 2 D-Alanine <=> ADP + Orthophosphate + D-Alanyl-D-alanine (R01150, EC 6.3.2.4). Catalysed by D-alanine-D-alanine ligase: Y013_06625.
* Pyruvate <=> Mercaptopyruvate. Mercaptopyruvate + Thioredoxin <=> Hydrogen sulfide + Pyruvate + Thioredoxin disulfide (R03105, EC 2.8.1.2). Catalysed by thiosulfate/3-mercaptopyruvate sulfurtransferase: Y013_07780, Y013_18060, Y013_19985, Y013_24045, Y013_24395.
* Pyruvate <=> Acetate. Pyruvate + Ubiquinone + H2O <=> Acetate + Ubiquinol + CO2 (R03145, EC 1.2.5.1). Catalysed by pyruvate dehydrogenase (quinone): Y013_04360, Y013_23095.
* L-Cysteine + [Enzyme]-cysteine <=> [Enzyme]-S-sulfanylcysteine. [Enzyme]-cysteine + L-Cysteine <=> [Enzyme]-S-sulfanylcysteine + L-Alanine (R07460, EC 2.8.1.7). Catalysed by cysteine desulfurase: Y013_06855.
* 3-Sulfino-L-alanine <=> Hypotaurine. 3-Sulfino-L-alanine <=> Hypotaurine + CO2 (R02466, EC 4.1.1.15). Catalysed by glutamate decarboxylase: Y013_06815.
* Taurine <=> L-Cysteate. L-Cysteate <=> Taurine + CO2 (R01682, EC 4.1.1.15). Catalysed by glutamate decarboxylase: Y013_06815.
* Phosphoenolpyruvate <=> Pyruvate. Nucleoside triphosphate + Pyruvate <=> NDP + Phosphoenolpyruvate (R02320, EC 2.7.1.40). Catalysed by pyruvate kinase: Y013_05305.
* Phosphoenolpyruvate <=> Enolpyruvoyl-2-diphospho-5'-guanosine. Phosphoenolpyruvate + GTP <=> Enolpyruvoyl-2-diphospho-5'-guanosine + Diphosphate (R12646, EC 2.7.7.105). Catalysed by 2-phospho-L-lactate/phosphoenolpyruvate guanylyltransferase: Y013_06640.
* Enolpyruvoyl-2-diphospho-5'-guanosine <=> Dehydro coenzyme F420-0. Enolpyruvoyl-2-diphospho-5'-guanosine + 7,8-Didemethyl-8-hydroxy-5-deazariboflavin <=> GMP + Dehydro coenzyme F420-0 (R12648, EC 2.7.8.28). Catalysed by LPPG:FO 2-phospho-L-lactate transferase: Y013_07655.
* Dehydro coenzyme F420-0 <=> Coenzyme F420-0. Coenzyme F420-0 + FMN <=> Dehydro coenzyme F420-0 + Reduced FMN (R12720, EC 1.3.8.17). Catalysed by dehydro coenzyme F420 reductase / coenzyme F420-0:L-glutamate ligase / coenzyme F420-1:gamma-L-glutamate ligase: Y013_07660.
* Oxaloacetate <=> L-Aspartate. L-Aspartate + H2O + Oxygen <=> Oxaloacetate + Ammonia + Hydrogen peroxide (R00357, EC 1.4.3.16). Catalysed by L-aspartate oxidase: Y013_05460.
* 2-Oxoglutarate <=> Succinyl-CoA. 2-Oxoglutarate + CoA + NAD+ <=> Succinyl-CoA + CO2 + NADH + H+ (R08549, EC 1.2.1.105). Catalysed by dihydrolipoyl dehydrogenase: Y013_09850, Y013_12640, Y013_13970; multifunctional 2-oxoglutarate metabolism enzyme: kgd.
* D-Glutamate <=> D-Glutamine. D-Glutamine + H2O <=> D-Glutamate + Ammonia (R01579, EC 3.5.1.2). Catalysed by glutaminase: Y013_15815, Y013_25845; phosphoribosylformylglycinamidine synthase subunit PurQ / glutaminase: Y013_19870.
* (3S)-Citramalyl-CoA <=> Itaconyl-CoA. (3S)-Citramalyl-CoA <=> Itaconyl-CoA + H2O (R02491, EC 4.2.1.56). Catalysed by itaconyl-CoA hydratase: Y013_25540.
* (3S)-Citramalyl-CoA <=> (S)-2-Methylmalate. Succinyl-CoA + (S)-2-Methylmalate <=> Succinate + (3S)-Citramalyl-CoA (R03154, EC 2.8.3.22). Catalysed by itaconate CoA-transferase: Y013_11855.
* 2-Hydroxy-2,4-pentadienoate <=> 2-Hydroxy-6-oxonona-2,4-diene-1,9-dioate. 2-Hydroxy-2,4-pentadienoate + Succinate <=> 2-Hydroxy-6-oxonona-2,4-diene-1,9-dioate + H2O (R02603, EC 3.7.1.14). Catalysed by 2-hydroxy-6-oxonona-2,4-dienedioate hydrolase: Y013_12690, Y013_22375.
* 2-Methylpropanoyl-CoA <=> 2-Methylprop-2-enoyl-CoA. 2-Methylpropanoyl-CoA + Acceptor <=> 2-Methylprop-2-enoyl-CoA + Reduced acceptor (R02661, EC 1.3.8.5, 1.3.8.7). Catalysed by acyl-CoA dehydrogenase: Y013_03900, Y013_07275, Y013_08955, Y013_11905, Y013_11925, Y013_12395, Y013_12935, Y013_12940, Y013_13175, Y013_13440, Y013_16035, Y013_17320, Y013_20300; short-chain 2-methylacyl-CoA dehydrogenase: Y013_15655.
* 2-Methylprop-2-enoyl-CoA <=> (S)-3-Hydroxyisobutyryl-CoA. 2-Methylprop-2-enoyl-CoA + H2O <=> (S)-3-Hydroxyisobutyryl-CoA (R04224, EC 4.2.1.17). Catalysed by enoyl-CoA hydratase: Y013_06925, Y013_24455; 3-hydroxyacyl-CoA dehydrogenase / enoyl-CoA hydratase / 3-hydroxybutyryl-CoA epimerase: Y013_18185.
* (S)-3-Hydroxyisobutyrate <=> (S)-Methylmalonate semialdehyde. (S)-3-Hydroxyisobutyrate + NAD+ <=> (S)-Methylmalonate semialdehyde + NADH + H+ (R05066, EC 1.1.1.31). Catalysed by 3-hydroxyisobutyrate dehydrogenase: Y013_24450.
* (S)-Methylmalonate semialdehyde <=> Propanoyl-CoA. (S)-Methylmalonate semialdehyde + CoA + NAD+ <=> Propanoyl-CoA + CO2 + NADH + H+ (R00935, EC 1.2.1.27). Catalysed by malonate-semialdehyde dehydrogenase (acetylating) / methylmalonate-semialdehyde dehydrogenase: Y013_12925, Y013_24435.
* (S)-Methylmalonate semialdehyde <=> Methylmalonate. (S)-Methylmalonate semialdehyde + NAD+ + H2O <=> Methylmalonate + NADH + H+ (R03869, EC 1.2.1.3). Catalysed by aldehyde dehydrogenase (NAD+): Y013_11580, Y013_23855, Y013_24210.
* 2-Methylpropanoyl-CoA <=> [Dihydrolipoyllysine-residue (2-methylpropanoyl)transferase] S-(2-methylpropanoyl)dihydrolipoyllysine. 2-Methylpropanoyl-CoA + Enzyme N6-(dihydrolipoyl)lysine <=> CoA + [Dihydrolipoyllysine-residue (2-methylpropanoyl)transferase] S-(2-methylpropanoyl)dihydrolipoyllysine (R02662, EC 2.3.1.168). Catalysed by 2-oxoisovalerate dehydrogenase E2 component (dihydrolipoyl transacylase): Y013_24370.
* D-Phenylalanine <=> Phenylpyruvate. D-Phenylalanine + H2O + Quinone <=> Phenylpyruvate + Ammonia + Hydroquinone (R01374, EC 1.4.5.1). Catalysed by D-amino-acid dehydrogenase: Y013_09980, Y013_14100.
* Phenylpyruvate <=> 2-Hydroxyphenylacetate. Phenylpyruvate + Oxygen <=> 2-Hydroxyphenylacetate + CO2 (R01372, EC 1.13.11.27). Catalysed by 4-hydroxyphenylpyruvate dioxygenase: Y013_13200.
* 2-Phenylacetamide <=> Phenylacetic acid. 2-Phenylacetamide + H2O <=> Phenylacetic acid + Ammonia (R02540, EC 3.5.1.4). Catalysed by amidase: Y013_00710, Y013_06400, Y013_06900, Y013_12460, Y013_25765.
* Phenylacetic acid <=> Phenylacetaldehyde. Phenylacetaldehyde + NAD+ + H2O <=> Phenylacetic acid + NADH + H+ (R02536, EC 1.2.1.39). Catalysed by phenylacetaldehyde dehydrogenase: Y013_22610, Y013_25440.
* L-Phenylalanine <=> 2-Phenylacetamide. L-Phenylalanine + Oxygen <=> 2-Phenylacetamide + CO2 (R00698, EC 1.11.1.21). Catalysed by catalase-peroxidase: Y013_06080.
* 4-Hydroxyphenylacetaldehyde <=> 4-Hydroxyphenylacetate. 4-Hydroxyphenylacetaldehyde + NAD+ + H2O <=> 4-Hydroxyphenylacetate + NADH + H+ (R02695, EC 1.2.1.39). Catalysed by phenylacetaldehyde dehydrogenase: Y013_22610, Y013_25440.
* 4-Hydroxyphenylacetate <=> 3,4-Dihydroxyphenylacetate. 4-Hydroxyphenylacetate + Oxygen + NADH + H+ <=> 3,4-Dihydroxyphenylacetate + NAD+ + H2O (R02698, EC 1.14.14.9). Catalysed by 4-hydroxyphenylacetate 3-monooxygenase: Y013_12530, Y013_13560.
* Mandelonitrile <=> Prunasin. Prunasin + H2O <=> Mandelonitrile + D-Glucose (R02558, EC 3.2.1.21). Catalysed by beta-glucosidase: Y013_23530.
* Prunasin <=> Amygdalin. Prunasin + D-Glucose <=> Amygdalin + H2O (R02985, EC 3.2.1.21). Catalysed by beta-glucosidase: Y013_23530.
* Quercetin <=> Isoquercitrin. Isoquercitrin + H2O <=> Quercetin + beta-D-Glucose (R13065, EC 3.2.1.21). Catalysed by beta-glucosidase: Y013_23530.
* 4-Coumaryl alcohol <=> p-Hydroxyphenyl lignin (R04007, EC 1.11.1.21). Catalysed by catalase-peroxidase: Y013_06080.
* Coniferyl alcohol <=> Guaiacyl lignin (R02596, EC 1.11.1.21). Catalysed by catalase-peroxidase: Y013_06080.
* Sinapyl alcohol <=> Syringyl lignin (R03919, EC 1.11.1.21). Catalysed by catalase-peroxidase: Y013_06080.
* Itaconate <=> Itaconyl-CoA. ATP + Itaconate + CoA <=> ADP + Orthophosphate + Itaconyl-CoA (R02404, EC 6.2.1.5). Catalysed by succinyl-CoA synthetase alpha subunit: Y013_21145; succinyl-CoA synthetase beta subunit: Y013_21140.
* Itaconate <=> Itaconyl-CoA. Succinyl-CoA + Itaconate <=> Succinate + Itaconyl-CoA (R02407, EC 2.8.3.-). Catalysed by itaconate CoA-transferase: Y013_11855.
* D-Fructose 6-phosphate <=> D-Fructose 1,6-bisphosphate. Diphosphate + D-Fructose 6-phosphate <=> Orthophosphate + D-Fructose 1,6-bisphosphate (R00764, EC 2.7.1.90). Catalysed by ATP-dependent phosphofructokinase / diphosphate-dependent phosphofructokinase: Y013_06770.
* GTP <=> GMP. GTP + H2O <=> GMP + Diphosphate (R00426, EC 3.6.1.9). Catalysed by nucleoside triphosphate diphosphatase: Y013_21630.
* GTP <=> Guanosine 3'-diphosphate 5'-triphosphate. ATP + GTP <=> AMP + Guanosine 3'-diphosphate 5'-triphosphate (R00429, EC 2.7.6.5). Catalysed by GTP diphosphokinase / guanosine-3',5'-bis(diphosphate) 3'-diphosphatase: Y013_02140; GTP pyrophosphokinase: Y013_12245.
* Guanosine 3'-diphosphate 5'-triphosphate <=> Guanosine 3',5'-bis(diphosphate). Guanosine 3'-diphosphate 5'-triphosphate + H2O <=> Guanosine 3',5'-bis(diphosphate) + Orthophosphate (R03409, EC 3.6.1.11, 3.6.1.40). Catalysed by exopolyphosphatase / guanosine-5'-triphosphate,3'-diphosphate pyrophosphatase: Y013_09430, Y013_21710.
* Guanosine 3',5'-bis(diphosphate) <=> GDP. Guanosine 3',5'-bis(diphosphate) + H2O <=> GDP + Diphosphate (R00336, EC 3.1.7.2). Catalysed by GTP diphosphokinase / guanosine-3',5'-bis(diphosphate) 3'-diphosphatase: Y013_02140.
* GDP <=> GTP. GTP + Pyruvate <=> GDP + Phosphoenolpyruvate (R00430, EC 2.7.1.40). Catalysed by pyruvate kinase: Y013_05305.
* GTP <=> 3',5'-Cyclic GMP. GTP <=> 3',5'-Cyclic GMP + Diphosphate (R00434, EC 4.6.1.1). Catalysed by adenylate cyclase: Y013_11665, Y013_12280.
* Guanosine <=> Guanine. Guanosine + H2O <=> Guanine + D-Ribose (R01677, EC 3.2.2.1). Catalysed by purine nucleosidase: Y013_13695.
* Guanine <=> GMP. GMP + Diphosphate <=> Guanine + 5-Phospho-alpha-D-ribose 1-diphosphate (R01229, EC 2.4.2.8). Catalysed by hypoxanthine phosphoribosyltransferase: Y013_18680.
* Xanthosine <=> Xanthine. Xanthosine + H2O <=> Xanthine + D-Ribose (R02143, EC 3.2.2.1). Catalysed by purine nucleosidase: Y013_13695.
* Xanthine <=> Xanthosine 5'-phosphate. Xanthosine 5'-phosphate + Diphosphate <=> Xanthine + 5-Phospho-alpha-D-ribose 1-diphosphate (R02142, EC 2.4.2.8). Catalysed by hypoxanthine phosphoribosyltransferase: Y013_18680.
* Xanthosine 5'-phosphate <=> Xanthosine. Xanthosine 5'-phosphate + H2O <=> Xanthosine + Orthophosphate (R02719, EC 3.1.3.5). Catalysed by 5'-nucleotidase: Y013_03635, Y013_17750; 5'-nucleotidase: Y013_03740; 5'/3'-nucleotidase: Y013_09680.
* Xanthosine <=> Xanthine. Xanthosine + Orthophosphate <=> Xanthine + alpha-D-Ribose 1-phosphate (R02297, EC 2.4.2.1). Catalysed by purine-nucleoside phosphorylase: Y013_07950; purine/pyrimidine-nucleoside phosphorylase: Y013_03515.
* dGTP <=> dGMP. dGTP + H2O <=> dGMP + Diphosphate (R01855, EC 3.6.1.-). Catalysed by XTP/dITP diphosphohydrolase: Y013_00155.
* dGTP <=> Deoxyguanosine. dGTP + H2O <=> Deoxyguanosine + Triphosphate (R01856, EC 3.1.5.1). Catalysed by dGTPase: Y013_06345.
* Deoxyguanosine <=> dGMP. dGMP + H2O <=> Deoxyguanosine + Orthophosphate (R01968, EC 3.1.3.5). Catalysed by 5'-nucleotidase: Y013_03635, Y013_17750; 5'-nucleotidase: Y013_03740; 5'/3'-nucleotidase: Y013_09680.
* Deoxyguanosine <=> Guanine. Deoxyguanosine + Orthophosphate <=> Guanine + 2-Deoxy-D-ribose 1-phosphate (R01969, EC 2.4.2.1). Catalysed by purine-nucleoside phosphorylase: Y013_07950.
* Dihydrofolate <=> Folate. Dihydrofolate + NAD+ <=> Folate + NADH + H+ (R02235, EC 1.5.1.3). Catalysed by dihydrofolate reductase: Y013_21080.
* Folate <=> Tetrahydrofolate. Tetrahydrofolate + 2 NAD+ <=> Folate + 2 NADH + 2 H+ (R00937, EC 1.5.1.3). Catalysed by dihydrofolate reductase: Y013_21080.
* Tetrahydrofolate <=> 10-Formyltetrahydrofolate. 10-Formyltetrahydrofolate + H2O <=> Formate + Tetrahydrofolate (R00944, EC 3.5.1.10). Catalysed by formyltetrahydrofolate deformylase: Y013_09560.
* Folinic acid <=> 5,10-Methenyltetrahydrofolate. ATP + Folinic acid + H+ <=> ADP + Orthophosphate + 5,10-Methenyltetrahydrofolate (R02301, EC 6.3.3.2). Catalysed by 5-formyltetrahydrofolate cyclo-ligase: Y013_21300.
* Tetrahydrofolate <=> 10-Formyltetrahydrofolate. L-Methionyl-tRNA + 10-Formyltetrahydrofolate <=> Tetrahydrofolate + N-Formylmethionyl-tRNA (R03940, EC 2.1.2.9). Catalysed by methionyl-tRNA formyltransferase: Y013_02445.
* Tetrahydrofolate <=> 5,10-Methenyltetrahydrofolate. 5'-Phosphoribosylglycinamide + 5,10-Methenyltetrahydrofolate + H2O <=> 5'-Phosphoribosyl-N-formylglycinamide + Tetrahydrofolate (R04326, EC 2.1.2.2). Catalysed by phosphoribosylglycinamide formyltransferase 1: Y013_21165.
* Folate <=> Tetrahydrofolate. Tetrahydrofolate + 2 NADP+ <=> Folate + 2 NADPH + 2 H+ (R00940, EC 1.5.1.3). Catalysed by dihydrofolate reductase: Y013_21080.
* Dihydrofolate <=> Folate. Dihydrofolate + NADP+ <=> Folate + NADPH + H+ (R02236, EC 1.5.1.3). Catalysed by dihydrofolate reductase: Y013_21080.
* L-Methionine <=> Methanethiol. O-Acetyl-L-homoserine + Methanethiol <=> L-Methionine + Acetate (R00651, EC 2.5.1.49). Catalysed by O-acetylhomoserine (thiol)-lyase: Y013_12300.
* Thiosulfate <=> Sulfite. Thiosulfate + Cyanide ion <=> Sulfite + Thiocyanate (R01931, EC 2.8.1.1). Catalysed by thiosulfate/3-mercaptopyruvate sulfurtransferase: Y013_07780, Y013_18060, Y013_19985, Y013_24045, Y013_24395.
* Adenylyl sulfate <=> P1,P4-Bis(5'-adenosyl)tetraphosphate. Adenylyl sulfate + ATP <=> Sulfate + P1,P4-Bis(5'-adenosyl)tetraphosphate (R01618, EC 2.7.7.53). Catalysed by ATP adenylyltransferase: Y013_02045.
* AMP <=> Adenosine. ATP + Adenosine <=> ADP + AMP (R00185, EC 2.7.1.20). Catalysed by adenosine kinase: Y013_06000.
* Adenosine <=> Adenine. Adenosine + H2O <=> Adenine + D-Ribose (R01245, EC 3.2.2.1). Catalysed by purine nucleosidase: Y013_13695.
* Adenosine <=> Adenine. Adenosine + Orthophosphate <=> Adenine + alpha-D-Ribose 1-phosphate (R01561, EC 2.4.2.1). Catalysed by purine-nucleoside phosphorylase: Y013_07950; purine-nucleoside/S-methyl-5'-thioadenosine phosphorylase / adenosine deaminase: Y013_05735; purine/pyrimidine-nucleoside phosphorylase: Y013_03515.
* AMP <=> Adenine. AMP + Diphosphate <=> Adenine + 5-Phospho-alpha-D-ribose 1-diphosphate (R00190, EC 2.4.2.7). Catalysed by adenine phosphoribosyltransferase: Y013_02135.
* P1,P4-Bis(5'-adenosyl)tetraphosphate <=> ADP. ADP + ATP <=> Orthophosphate + P1,P4-Bis(5'-adenosyl)tetraphosphate (R00126, EC 2.7.7.53). Catalysed by ATP adenylyltransferase: Y013_02045.
* ATP <=> AMP. ATP + H2O <=> AMP + Diphosphate (R00087, EC 3.6.1.9). Catalysed by nucleoside triphosphate diphosphatase: Y013_21630.
* ATP <=> 3',5'-Cyclic AMP. ATP <=> 3',5'-Cyclic AMP + Diphosphate (R00089, EC 4.6.1.1). Catalysed by adenylate cyclase: Y013_11665, Y013_12280.
* 3',5'-Cyclic AMP <=> AMP. 3',5'-Cyclic AMP + H2O <=> AMP (R00191, EC 3.1.4.53). Catalysed by 3',5'-cyclic-AMP phosphodiesterase: Y013_23495.
* dATP <=> dADP. dATP + Pyruvate <=> dADP + Phosphoenolpyruvate (R01138, EC 2.7.1.40). Catalysed by pyruvate kinase: Y013_05305.
* dADP <=> dAMP. ATP + dAMP <=> ADP + dADP (R01547, EC 2.7.4.3). Catalysed by adenylate kinase: Y013_08485.
* dAMP <=> Deoxyadenosine. dAMP + H2O <=> Deoxyadenosine + Orthophosphate (R02088, EC 3.1.3.5). Catalysed by 5'-nucleotidase: Y013_03635, Y013_17750; 5'-nucleotidase: Y013_03740; 5'/3'-nucleotidase: Y013_09680.
* Deoxyadenosine <=> Deoxyinosine. Deoxyadenosine + H2O <=> Deoxyinosine + Ammonia (R02556, EC 3.5.4.4). Catalysed by adenosine deaminase: Y013_07995.
* Deoxyadenosine <=> Adenine. Deoxyadenosine + Orthophosphate <=> Adenine + 2-Deoxy-D-ribose 1-phosphate (R02557, EC 2.4.2.1). Catalysed by purine-nucleoside phosphorylase: Y013_07950.
* Methanesulfonic acid <=> Sulfite. Methanesulfonic acid + Reduced FMN + Oxygen <=> FMN + Sulfite + H2O + Formaldehyde (R10206, EC 1.14.14.34, 1.14.14.5). Catalysed by FMN reductase: Y013_04995; alkanesulfonate monooxygenase: Y013_18050.
* Cob(I)yrinate a,c diamide <=> Adenosyl cobyrinate a,c diamide. Cob(I)yrinate a,c diamide + ATP <=> Adenosyl cobyrinate a,c diamide + Triphosphate (R05220, EC 2.5.1.17). Catalysed by cob(I)alamin adenosyltransferase: Y013_24635; cob(I)alamin adenosyltransferase: Y013_10525, Y013_14645.
* 1-(5'-Phosphoribosyl)-5-amino-4-imidazolecarboxamide <=> 5-Amino-4-imidazolecarboxyamide. 1-(5'-Phosphoribosyl)-5-amino-4-imidazolecarboxamide + Diphosphate <=> 5-Amino-4-imidazolecarboxyamide + 5-Phospho-alpha-D-ribose 1-diphosphate (R04378, EC 2.4.2.7). Catalysed by adenine phosphoribosyltransferase: Y013_02135.
* Inosine <=> Hypoxanthine. Inosine + H2O <=> Hypoxanthine + D-Ribose (R01770, EC 3.2.2.1). Catalysed by purine nucleosidase: Y013_13695.
* Hypoxanthine <=> Adenine. Adenine + H2O <=> Hypoxanthine + Ammonia (R01244, EC 3.5.4.2). Catalysed by adenine deaminase: Y013_23165.
* Hypoxanthine <=> Deoxyinosine. Deoxyinosine + Orthophosphate <=> Hypoxanthine + 2-Deoxy-D-ribose 1-phosphate (R02748, EC 2.4.2.1). Catalysed by purine-nucleoside phosphorylase: Y013_07950.
* IMP <=> Hypoxanthine. IMP + Diphosphate <=> Hypoxanthine + 5-Phospho-alpha-D-ribose 1-diphosphate (R01132, EC 2.4.2.8). Catalysed by hypoxanthine phosphoribosyltransferase: Y013_18680.
* Dimethylallyl diphosphate <=> tRNA containing 6-isopentenyladenosine. Dimethylallyl diphosphate + tRNA adenine <=> Diphosphate + tRNA containing 6-isopentenyladenosine (R01122, EC 2.5.1.75). Catalysed by tRNA dimethylallyltransferase: Y013_01565.
* 3-Methyl-2-oxobutanoic acid <=> L-Valine. L-Valine + Pyruvate <=> 3-Methyl-2-oxobutanoic acid + L-Alanine (R01215, EC 2.6.1.66). Catalysed by alanine-synthesizing transaminase: Y013_10885, Y013_15005.
* 3-Methyl-2-oxobutanoic acid <=> L-Valine. L-Valine + H2O + NAD+ <=> 3-Methyl-2-oxobutanoic acid + Ammonia + NADH + H+ (R01434, EC 1.4.1.23). Catalysed by valine dehydrogenase (NAD+): Y013_11145, Y013_15265.
* 3-Methyl-2-oxobutanoic acid <=> [Dihydrolipoyllysine-residue (2-methylpropanoyl)transferase] S-(2-methylpropanoyl)dihydrolipoyllysine. 3-Methyl-2-oxobutanoic acid + Enzyme N6-(lipoyl)lysine <=> [Dihydrolipoyllysine-residue (2-methylpropanoyl)transferase] S-(2-methylpropanoyl)dihydrolipoyllysine + CO2 (R01701, EC 1.2.4.4). Catalysed by 2-oxoisovalerate dehydrogenase E1 component subunit alpha: Y013_24380; 2-oxoisovalerate dehydrogenase E1 component subunit beta: Y013_24375; 2-oxoisovalerate dehydrogenase E1 component: Y013_11450.
* 2-Oxobutanoate <=> 2-(alpha-Hydroxypropyl)thiamine diphosphate. 2-Oxobutanoate + Thiamin diphosphate <=> 2-(alpha-Hydroxypropyl)thiamine diphosphate + CO2 (R10996, EC 1.2.4.4). Catalysed by 2-oxoisovalerate dehydrogenase E1 component subunit alpha: Y013_24380; 2-oxoisovalerate dehydrogenase E1 component subunit beta: Y013_24375; 2-oxoisovalerate dehydrogenase E1 component: Y013_11450.
* 2-(alpha-Hydroxypropyl)thiamine diphosphate <=> Enzyme N6-(S-propyldihydrolipoyl)lysine. 2-(alpha-Hydroxypropyl)thiamine diphosphate + Enzyme N6-(lipoyl)lysine <=> Enzyme N6-(S-propyldihydrolipoyl)lysine + Thiamin diphosphate (R10997, EC 1.2.4.4). Catalysed by 2-oxoisovalerate dehydrogenase E1 component subunit alpha: Y013_24380; 2-oxoisovalerate dehydrogenase E1 component subunit beta: Y013_24375; 2-oxoisovalerate dehydrogenase E1 component: Y013_11450.
